One subsystem of Diaphorobacter-nitroreducens (paromita98/RECONSTRUCTION-OF-GENOME-SCALE-METABOLIC-MODEL), a genome-scale metabolic model of Diaphorobacter nitroreducens: 13 reactions and 7 genes.

1. (S)-malate:NAD+ oxidoreductase, EC 1.1.1.37
   NAD + L-Malate <-> H+ + NADH + Oxaloacetate  (cytosol)
   Genes: NZ_CP016278_1_504372_505355

2. acetyl-CoA:oxaloacetate C-acetyltransferase (thioester-hydrolysing), EC 2.3.3.3, 2.3.3.16, 2.3.3.1, 4.1.3.7
   H2O + Acetyl-CoA + Oxaloacetate -> H+ + CoA + Citrate  (cytosol)
   Genes: NZ_CP016278_1_615474_614311

3. citrate hydroxymutase, EC 4.2.1.3, 4.2.1.4
   Citrate <-> Isocitrate  (cytosol)
   Genes: NZ_CP016278_1_2074512_2071657 or NZ_CP016278_1_507949_510531 or NZ_CP016278_1_614195_611562

4. isocitrate glyoxylate-lyase (succinate-forming), EC 4.1.3.1
   Isocitrate <-> Glyoxalate + Succinate  (cytosol)
   Genes: NZ_CP016278_1_1496972_1495674

5. isocitrate glyoxylate-lyase (succinate-forming), EC 4.1.3.1
   D-threo-Isocitric acid <-> Glyoxalate + Succinate  (cytosol)
   Genes: NZ_CP016278_1_1496972_1495674

6. isocitrate glyoxylate-lyase (succinate-forming), EC 4.1.3.1
   D-erythro-Isocitric acid <-> Glyoxalate + Succinate  (cytosol)
   Genes: NZ_CP016278_1_1496972_1495674

7. acetyl-CoA:glyoxylate C-acetyltransferase (thioester-hydrolysing, carboxymethyl-forming), EC 2.3.3.9, 4.1.3.2
   H2O + Glyoxalate + Acetyl-CoA -> H+ + CoA + L-Malate  (cytosol)
   Genes: NZ_CP016278_1_2904735_2906897

8. isocitrate hydro-lyase (cis-aconitate-forming), EC 4.2.1.3, 4.2.1.4
   Isocitrate <-> H2O + cis-Aconitate  (cytosol)
   Genes: NZ_CP016278_1_2074512_2071657 or NZ_CP016278_1_507949_510531 or NZ_CP016278_1_614195_611562

9. citrate hydro-lyase (cis-aconitate-forming), EC 4.2.1.3, 4.2.1.4
   Citrate <-> H2O + cis-Aconitate  (cytosol)
   Genes: NZ_CP016278_1_2074512_2071657 or NZ_CP016278_1_507949_510531 or NZ_CP016278_1_614195_611562

10. isocitrate hydro-lyase (cis-aconitate-forming), EC 4.2.1.3, 4.2.1.4
   D-threo-Isocitric acid <-> H2O + cis-Aconitate  (cytosol)
   Genes: NZ_CP016278_1_2074512_2071657 or NZ_CP016278_1_507949_510531 or NZ_CP016278_1_614195_611562

11. isocitrate hydro-lyase (cis-aconitate-forming), EC 4.2.1.3, 4.2.1.4
   D-erythro-Isocitric acid <-> H2O + cis-Aconitate  (cytosol)
   Genes: NZ_CP016278_1_2074512_2071657 or NZ_CP016278_1_507949_510531 or NZ_CP016278_1_614195_611562

12. citrate hydroxymutase, EC 4.2.1.3, 4.2.1.4
   Citrate <-> D-threo-Isocitric acid  (cytosol)
   Genes: NZ_CP016278_1_2074512_2071657 or NZ_CP016278_1_507949_510531 or NZ_CP016278_1_614195_611562

13. citrate hydroxymutase, EC 4.2.1.3, 4.2.1.4
   Citrate <-> D-erythro-Isocitric acid  (cytosol)
   Genes: NZ_CP016278_1_2074512_2071657 or NZ_CP016278_1_507949_510531 or NZ_CP016278_1_614195_611562

Subsystem: glyoxylate cycle